574093.3 (emmamglass/PATHGENN): Galactose metabolism
Organism: Streptococcus pneumoniae AP200
27 reactions and 45 genes.
The model file names no subsystems; reactions are grouped by the subsystem or pathway that their identifiers have in BiGG, VMH, KEGG or MetaCyc, so a group may be only a fragment of its pathway.
Identifiers like snp:SPAP_1896 are KEGG genes, often of other species, which seem to stand in for this genome's matching genes.

- Galactosylglycerol + H2O <=> Glycerol + Galactose in the cytosol. Galactosylglycerol Galactohydrolase (EC 3.2.1.22), encoded by snp:SPAP_1896.
- Manninotriose + H2O <=> Galactose + Melibiose in the cytosol. Manninotriose Galactohydrolase (EC 3.2.1.22), encoded by snp:SPAP_1896.
- Melibiitol + H2O <=> Sorbitol + Galactose in the cytosol. Melibiitol Galactohydrolase (EC 3.2.1.22), encoded by snp:SPAP_1896.
- Epimelibiose + H2O <=> D-Mannose + Galactose in the cytosol. Epimelibiose Galactohydrolase (EC 3.2.1.22), encoded by snp:SPAP_1896.
- Galactinol + H2O <=> L-Inositol + Galactose in the cytosol. 3-O-Alpha-D-Galactosyl-1D-Myo-Inositol Galactohydrolase (EC 3.2.1.22), encoded by snp:SPAP_1896.
- ATP + Galactose <=> ADP + H+ + D-Galactose 1-phosphate in the cytosol. ATP:D-galactose 1-phosphotransferase (EC 2.7.1.6), encoded by spw:SPCG_1827.
- D-Galactose 1-phosphate + UDP-glucose <=> UDP-galactose + Glucose-1-phosphate in the cytosol. UDPglucose:alpha-D-galactose-1-phosphate uridylyltransferase (EC 2.7.7.12), encoded by snp:SPAP_1848 or too:C7K38_08200 or spn:SP_1829.
- UDP-glucose <=> UDP-galactose in the cytosol. 4-epimerase (EC 5.1.3.2), encoded by snp:SPAP_1628 or snp:SPAP_1862 or snp:SPAP_1138 or snp:SPAP_1824 or smb:smi_0341.
- H2O + O2 + Galactose => D-Galactonate + H2O2 + H+ in the cytosol. Galactose Oxidase (EC 1.1.3.9), encoded by pbh:AAW51_0804.
- Melibiose + H2O <=> alpha-D-Galactose + ALPHA-D-GLUCOSE in the cytosol. Melibiose Galactohydrolase (EC 3.2.1.22), encoded by snp:SPAP_1896.
- Melitose + H2O <=> Sucrose + alpha-D-Galactose in the cytosol. R06070 (EC 3.2.1.-, 3.2.1.22), encoded by snp:SPAP_1896.
- Sucrose + H2O <=> D-Fructose + ALPHA-D-GLUCOSE in the cytosol. Sucrose Alpha-Glucohydrolase (EC 3.2.1.10, 3.2.1.20, 3.2.1.26), encoded by laci:CW733_16145 or tur:AT726_07565 or snp:SPAP_1729 or pbp:STSP1_01651 or snp:SPAP_1783.
- H2O + Stachyose <=> D-Fructose + Manninotriose in the cytosol. Stachyose Fructohydrolase (EC 3.2.1.26), encoded by snp:SPAP_1729 or snp:SPAP_1783.
- H2O + Melitose <=> D-Fructose + Melibiose in the cytosol. Raffinose Fructohydrolase (EC 3.2.1.26), encoded by snp:SPAP_1729 or snp:SPAP_1783.
- H2O + beta-Lactose <=> beta D-Galactose + ALPHA-D-GLUCOSE in the cytosol. Lactose galactohydrolase (EC 3.2.1.108), encoded by snp:SPAP_0635 or alus:STSP2_02529 or stv:V470_03170 or lgo:JCM16774_1905.
- Stachyose + H2O <=> Melitose + alpha-D-Galactose in the cytosol. R03634 (EC 3.2.1.22), encoded by snp:SPAP_1896.
- beta-Lactose + Protein N-pros-phosphohistidine <=> Protein histidine + Lactose-6-phosphate in the cytosol. Protein-N(pai)-phosphohistidine:sugar N(pai)-phosphotransferase (EC 2.7.1.69), encoded by ecas:ECBG_02568 or eat:EAT1b_1051 or eft:M395_00605 or snp:SPAP_1214 or sez:Sez_0459 or snp:SPAP_0483 or spd:SPD_1048 or erm:EYR00_14535 or spx:SPG_0432.
- Lactose-6-phosphate + H2O <=> 6-Phospho-D-galactose + beta-D-Glucose in the cytosol. Lactose 6-phosphate 6-phosphogalactohydrolase (EC 3.2.1.85), encoded by snp:SPAP_0482 or spw:SPCG_1112.
- 6-Phospho-D-galactose <=> D-Tagatose 6-phosphate in the cytosol. D-Galactose 6-phosphate ketol-isomerase (EC 5.3.1.26), encoded by spd:SPD_1053 or snp:SPAP_1219.
- D-Tagatose 6-phosphate + CTP <=> H+ + CDP + D-Tagatose 1,6-biphosphate in the cytosol. CTP:D-Tagatose 6-phosphate 1-phosphotransferase (EC 2.7.1.11), encoded by snp:SPAP_0925.
- D-Tagatose 1,6-biphosphate <=> Glycerone-phosphate + Glyceraldehyde3-phosphate in the cytosol. D-Tagatose 1,6-Bisphosphate D-Glyceraldehyde-3-Phosphate-Lyase (Glycerone-Phosphate-Forming) (EC 4.1.2.40), encoded by snv:SPNINV200_10400 or sus:Acid_1436.
- ITP + D-Tagatose 6-phosphate <=> H+ + IDP + D-Tagatose 1,6-biphosphate in the cytosol. ITP:D-Tagatose 6-phosphate 1-phosphotransferase (EC 2.7.1.11), encoded by snp:SPAP_0925.
- UTP + D-Tagatose 6-phosphate <=> UDP + H+ + D-Tagatose 1,6-biphosphate in the cytosol. UTP:D-Tagatose 6-phosphate 1-phosphotransferase (EC 2.7.1.11), encoded by snp:SPAP_0925.
- ATP + D-Tagatose 6-phosphate <=> ADP + H+ + D-Tagatose 1,6-biphosphate in the cytosol. ATP:D-tagatose-6-phosphate 1-phosphotransferase (EC 2.7.1.11, 2.7.1.144, 2.7.1.56), encoded by snp:SPAP_0925 or snp:SPAP_1218.
- Dulcose + Protein N-pros-phosphohistidine <=> Galactitol 1-phosphate + Protein histidine in the cytosol. Protein-N(pai)-phosphohistidine:sugar N(pai)-phosphotransferase (EC 2.7.1.69), encoded by tte:TTE0181 or eav:EH197_02780 or laca:LAC1533_1953.
- N-Acetyl-beta-D-galactosamine + Protein N-pros-phosphohistidine <=> N-Acetyl-D-galactosamine 6-phosphate + Protein histidine in the cytosol. Protein-N(pai)-phosphohistidine:N-Acetyl-D-galactosamine N(pai)-phosphotransferase (EC 2.7.1.69), encoded by spn:SP_0324 or sjj:SPJ_0318 or spn:SP_0325 or spn:SP_0321.
- D-Chondrosamine + Protein N-pros-phosphohistidine <=> D-Galactosamine 6-phosphate + Protein histidine in the cytosol. Protein-N(Pai)-Phosphohistidine:D-Galactosamine N(Pai)-Phosphotransferase (EC 2.7.1.69), encoded by ppe:PEPE_0171 or spn:SP_0321.

Genes: laci:CW733_16145, tur:AT726_07565, snp:SPAP_1729, pbp:STSP1_01651, snp:SPAP_1783, snp:SPAP_1896, snp:SPAP_0482, spw:SPCG_1112, ecas:ECBG_02568, eat:EAT1b_1051, eft:M395_00605, snp:SPAP_1214, sez:Sez_0459, snp:SPAP_0483, spd:SPD_1048, erm:EYR00_14535, spx:SPG_0432, snp:SPAP_1628, snp:SPAP_1862, snp:SPAP_1138, snp:SPAP_1824, smb:smi_0341, tte:TTE0181, eav:EH197_02780, laca:LAC1533_1953, snp:SPAP_0635, alus:STSP2_02529, stv:V470_03170, lgo:JCM16774_1905, spn:SP_0324, sjj:SPJ_0318, spn:SP_0325, spn:SP_0321, ppe:PEPE_0171, snp:SPAP_1848, too:C7K38_08200, spn:SP_1829, snv:SPNINV200_10400, sus:Acid_1436, snp:SPAP_0925, snp:SPAP_1218, spw:SPCG_1827, pbh:AAW51_0804, spd:SPD_1053, snp:SPAP_1219